One subsystem of ecModel_batch (SysBioChalmers/EnzymeConstrained_humanModels), a genome-scale metabolic model of Homo sapiens: 79 reactions and 22 genes.

reaction | equation | compartment | EC | gene rule | PMID
(No1) | AMP [cytosol] + phytanoyl-CoA [cytosol] + PPi [cytosol] + 0.00023148 prot_O14975 [extracellular] -> ATP [cytosol] + CoA [cytosol] + phytanic acid [cytosol] | several | - | SLC27A2 | -
(reversible) (No1) | ATP [cytosol] + CoA [cytosol] + phytanic acid [cytosol] + 0.0095785 prot_O14975 [extracellular] -> AMP [cytosol] + phytanoyl-CoA [cytosol] + PPi [cytosol] | several | - | SLC27A2 | -
(No1) | AMP [peroxisome] + phytanoyl-CoA [peroxisome] + PPi [peroxisome] + 0.00023148 prot_O14975 [extracellular] -> ATP [peroxisome] + CoA [peroxisome] + phytanic acid [peroxisome] | several | - | SLC27A2 | -
(reversible) (No1) | ATP [peroxisome] + CoA [peroxisome] + phytanic acid [peroxisome] + 0.0095785 prot_O14975 [extracellular] -> AMP [peroxisome] + phytanoyl-CoA [peroxisome] + PPi [peroxisome] | several | - | SLC27A2 | -
(No1) | AKG [peroxisome] + O2 [peroxisome] + phytanoyl-CoA [peroxisome] + 9.8666 prot_O14832 [extracellular] -> 2-hydroxyphytanoyl-CoA [peroxisome] + CO2 [peroxisome] + succinate [peroxisome] | several | - | PHYH | -
(arm) | (2R,6S,10S)-pristanate + ATP + CoA -> pmet_HMR_3489 | peroxisome | - | ACSL4 or ACSBG1 or ACOT2 or ACSL3 or ACSBG2 or SLC27A2 or ACSL1 or ACSL6 or ACOT4 or ACSL5 or MEIKIN | -
(No1) | 0.0095785 prot_O60488 [extracellular] + pmet_HMR_3489 [peroxisome] -> (2S)-pristanoyl-CoA [peroxisome] + AMP [peroxisome] + PPi [peroxisome] | several | - | ACSL4 | -
(arm) | (2S)-pristanoyl-CoA + O2 -> pmet_HMR_3498 | peroxisome | - | ACOX3 or ACOX1 | -
(No1) | 12.8601 prot_O15254 [extracellular] + pmet_HMR_3498 [peroxisome] -> H2O2 [peroxisome] + trans-2,3-dehydropristanoyl-CoA [peroxisome] | several | - | ACOX3 | -
(arm) | H2O + trans-2,3-dehydropristanoyl-CoA -> pmet_HMR_3501 | peroxisome | - | HADHA or EHHADH or ECI1 or ECI2 | -
(No1) | 2.3837e-06 prot_P40939 [extracellular] + pmet_HMR_3501 [peroxisome] -> 3-hydroxypristanoyl-CoA [peroxisome] | several | - | HADHA | -
(arm) | 3-hydroxypristanoyl-CoA + NAD+ -> pmet_HMR_3503 | peroxisome | - | ACAA1 or EHHADH or HSD17B4 | -
(No1) | 1.8769e-05 prot_P09110 [extracellular] + pmet_HMR_3503 [peroxisome] -> 3-ketopristanoyl-CoA [peroxisome] + H+ [peroxisome] + NADH [peroxisome] | several | - | ACAA1 | -
(arm) | 3-ketopristanoyl-CoA + CoA -> pmet_HMR_3505 | peroxisome | - | ACAA1 or MYO5B | -
(No1) | 1.8769e-05 prot_P09110 [extracellular] + pmet_HMR_3505 [peroxisome] -> 4,8,12-trimethyltridecanoyl-CoA [peroxisome] + propanoyl-CoA [peroxisome] | several | - | ACAA1 | -
(arm) | 4,8,12-trimethyltridecanoyl-CoA + O2 -> pmet_HMR_3506 | peroxisome | - | ACOX3 or ACOX1 | -
(No1) | 12.8601 prot_O15254 [extracellular] + pmet_HMR_3506 [peroxisome] -> (4R,8R,12R)-trimethyl-(2E)-tridecenoyl-CoA [peroxisome] + H2O2 [peroxisome] | several | - | ACOX3 | -
(arm) | (4R,8R,12R)-trimethyl-(2E)-tridecenoyl-CoA + H2O -> pmet_HMR_3508 | peroxisome | - | HADHA or EHHADH or ECI1 or ECI2 | -
(No1) | 2.3837e-06 prot_P40939 [extracellular] + pmet_HMR_3508 [peroxisome] -> 3(R)-hydroxy-(4R,8R,12R)-trimethyl-tridecanoyl-CoA [peroxisome] | several | - | HADHA | -
(arm) | 3(R)-hydroxy-(4R,8R,12R)-trimethyl-tridecanoyl-CoA + NAD+ -> pmet_HMR_3509 | peroxisome | - | ACAA1 or EHHADH or HSD17B4 | -
(No1) | 1.8769e-05 prot_P09110 [extracellular] + pmet_HMR_3509 [peroxisome] -> 3-oxo-(4R,8R,12R)-trimethyl-tridecanoyl-CoA [peroxisome] + H+ [peroxisome] + NADH [peroxisome] | several | - | ACAA1 | -
(arm) | 3-oxo-(4R,8R,12R)-trimethyl-tridecanoyl-CoA + CoA -> pmet_HMR_3510 | peroxisome | - | ACAA1 or MYO5B | -
(No1) | 1.8769e-05 prot_P09110 [extracellular] + pmet_HMR_3510 [peroxisome] -> (2R,6R,10R)-trimethyl-hendecanoyl-CoA [peroxisome] + acetyl-CoA [peroxisome] | several | - | ACAA1 | -
(No1) | (2R,6R,10R)-trimethyl-hendecanoyl-CoA [peroxisome] + 4.5612e-06 prot_Q9UHK6 [extracellular] -> (2S,6R,10R)-trimethyl-hendecanoyl-CoA [peroxisome] | several | - | AMACR | -
(arm) | (2S,6R,10R)-trimethyl-hendecanoyl-CoA + O2 -> pmet_HMR_3512 | peroxisome | - | ACOX3 or ACOX1 | -
(No1) | 12.8601 prot_O15254 [extracellular] + pmet_HMR_3512 [peroxisome] -> (2S,6R,10R)-trimethyl-(2E)-hendecenoyl-CoA [peroxisome] + H2O2 [peroxisome] | several | - | ACOX3 | -
(arm) | (2S,6R,10R)-trimethyl-(2E)-hendecenoyl-CoA + H2O -> pmet_HMR_3513 | peroxisome | - | HADHA or EHHADH or ECI1 or ECI2 | -
(No1) | 2.3837e-06 prot_P40939 [extracellular] + pmet_HMR_3513 [peroxisome] -> 3(R)-hydroxy-(2S,6R,10)-trimethyl-hendecanoyl-CoA [peroxisome] | several | - | HADHA | -
(arm) | 3(R)-hydroxy-(2S,6R,10)-trimethyl-hendecanoyl-CoA + NAD+ -> pmet_HMR_3514 | peroxisome | - | ACAA1 or EHHADH or HSD17B4 | -
(No1) | 1.8769e-05 prot_P09110 [extracellular] + pmet_HMR_3514 [peroxisome] -> 3-oxo-(2S,6R,10R)-trimethyl-hendecanoyl-CoA [peroxisome] + H+ [peroxisome] + NADH [peroxisome] | several | - | ACAA1 | -
(arm) | 3-oxo-(2S,6R,10R)-trimethyl-hendecanoyl-CoA + CoA -> pmet_HMR_3515 | peroxisome | - | ACAA1 or MYO5B | -
(No1) | 1.8769e-05 prot_P09110 [extracellular] + pmet_HMR_3515 [peroxisome] -> 4(R),8-dimethyl-nonanoyl-CoA [peroxisome] + propanoyl-CoA [peroxisome] | several | - | ACAA1 | -
(No2) | 1.8769e-05 prot_Q9ULV0 [extracellular] + pmet_HMR_3515 [peroxisome] -> 4(R),8-dimethyl-nonanoyl-CoA [peroxisome] + propanoyl-CoA [peroxisome] | several | - | MYO5B | -
(No2) | 1.5288e-07 prot_Q08426 [extracellular] + pmet_HMR_3514 [peroxisome] -> 3-oxo-(2S,6R,10R)-trimethyl-hendecanoyl-CoA [peroxisome] + H+ [peroxisome] + NADH [peroxisome] | several | - | EHHADH | -
(No3) | 1.4172e-06 prot_P51659 [extracellular] + pmet_HMR_3514 [peroxisome] -> 3-oxo-(2S,6R,10R)-trimethyl-hendecanoyl-CoA [peroxisome] + H+ [peroxisome] + NADH [peroxisome] | several | - | HSD17B4 | -
(No2) | 1.5288e-07 prot_Q08426 [extracellular] + pmet_HMR_3513 [peroxisome] -> 3(R)-hydroxy-(2S,6R,10)-trimethyl-hendecanoyl-CoA [peroxisome] | several | - | EHHADH | -
(No3) | 1.0175e-05 prot_P42126 [extracellular] + pmet_HMR_3513 [peroxisome] -> 3(R)-hydroxy-(2S,6R,10)-trimethyl-hendecanoyl-CoA [peroxisome] | several | - | ECI1 | -
(No4) | 1.0175e-05 prot_O75521 [extracellular] + pmet_HMR_3513 [peroxisome] -> 3(R)-hydroxy-(2S,6R,10)-trimethyl-hendecanoyl-CoA [peroxisome] | several | - | ECI2 | -
(No2) | 12.8601 prot_Q15067 [extracellular] + pmet_HMR_3512 [peroxisome] -> (2S,6R,10R)-trimethyl-(2E)-hendecenoyl-CoA [peroxisome] + H2O2 [peroxisome] | several | - | ACOX1 | -
(No2) | 1.8769e-05 prot_Q9ULV0 [extracellular] + pmet_HMR_3510 [peroxisome] -> (2R,6R,10R)-trimethyl-hendecanoyl-CoA [peroxisome] + acetyl-CoA [peroxisome] | several | - | MYO5B | -
(No2) | 1.5288e-07 prot_Q08426 [extracellular] + pmet_HMR_3509 [peroxisome] -> 3-oxo-(4R,8R,12R)-trimethyl-tridecanoyl-CoA [peroxisome] + H+ [peroxisome] + NADH [peroxisome] | several | - | EHHADH | -
(No3) | 1.4172e-06 prot_P51659 [extracellular] + pmet_HMR_3509 [peroxisome] -> 3-oxo-(4R,8R,12R)-trimethyl-tridecanoyl-CoA [peroxisome] + H+ [peroxisome] + NADH [peroxisome] | several | - | HSD17B4 | -
(No2) | 1.5288e-07 prot_Q08426 [extracellular] + pmet_HMR_3508 [peroxisome] -> 3(R)-hydroxy-(4R,8R,12R)-trimethyl-tridecanoyl-CoA [peroxisome] | several | - | EHHADH | -
(No3) | 1.0175e-05 prot_P42126 [extracellular] + pmet_HMR_3508 [peroxisome] -> 3(R)-hydroxy-(4R,8R,12R)-trimethyl-tridecanoyl-CoA [peroxisome] | several | - | ECI1 | -
(No4) | 1.0175e-05 prot_O75521 [extracellular] + pmet_HMR_3508 [peroxisome] -> 3(R)-hydroxy-(4R,8R,12R)-trimethyl-tridecanoyl-CoA [peroxisome] | several | - | ECI2 | -
(No2) | 12.8601 prot_Q15067 [extracellular] + pmet_HMR_3506 [peroxisome] -> (4R,8R,12R)-trimethyl-(2E)-tridecenoyl-CoA [peroxisome] + H2O2 [peroxisome] | several | - | ACOX1 | -
(No2) | 1.8769e-05 prot_Q9ULV0 [extracellular] + pmet_HMR_3505 [peroxisome] -> 4,8,12-trimethyltridecanoyl-CoA [peroxisome] + propanoyl-CoA [peroxisome] | several | - | MYO5B | -
(No2) | 1.5288e-07 prot_Q08426 [extracellular] + pmet_HMR_3503 [peroxisome] -> 3-ketopristanoyl-CoA [peroxisome] + H+ [peroxisome] + NADH [peroxisome] | several | - | EHHADH | -
(No3) | 1.4172e-06 prot_P51659 [extracellular] + pmet_HMR_3503 [peroxisome] -> 3-ketopristanoyl-CoA [peroxisome] + H+ [peroxisome] + NADH [peroxisome] | several | - | HSD17B4 | -
(No2) | 1.5288e-07 prot_Q08426 [extracellular] + pmet_HMR_3501 [peroxisome] -> 3-hydroxypristanoyl-CoA [peroxisome] | several | - | EHHADH | -
(No3) | 1.0175e-05 prot_P42126 [extracellular] + pmet_HMR_3501 [peroxisome] -> 3-hydroxypristanoyl-CoA [peroxisome] | several | - | ECI1 | -
(No4) | 1.0175e-05 prot_O75521 [extracellular] + pmet_HMR_3501 [peroxisome] -> 3-hydroxypristanoyl-CoA [peroxisome] | several | - | ECI2 | -
(No2) | 12.8601 prot_Q15067 [extracellular] + pmet_HMR_3498 [peroxisome] -> H2O2 [peroxisome] + trans-2,3-dehydropristanoyl-CoA [peroxisome] | several | - | ACOX1 | -
(reversible) (arm) | (2S)-pristanoyl-CoA + AMP + PPi -> pmet_HMR_3489_REV | peroxisome | - | ACSL4 or ACSBG1 or ACOT2 or ACSL3 or ACSBG2 or SLC27A2 or ACSL1 or ACSL6 or ACOT4 or ACSL5 or MEIKIN | -
(reversible) (No1) | 0.00023148 prot_O60488 [extracellular] + pmet_HMR_3489_REV [peroxisome] -> (2R,6S,10S)-pristanate [peroxisome] + ATP [peroxisome] + CoA [peroxisome] | several | - | ACSL4 | -
(reversible) (No2) | 0.00023148 prot_Q96GR2 [extracellular] + pmet_HMR_3489_REV [peroxisome] -> (2R,6S,10S)-pristanate [peroxisome] + ATP [peroxisome] + CoA [peroxisome] | several | - | ACSBG1 | -
(reversible) (No3) | 8.4175e-07 prot_P49753 [extracellular] + pmet_HMR_3489_REV [peroxisome] -> (2R,6S,10S)-pristanate [peroxisome] + ATP [peroxisome] + CoA [peroxisome] | several | - | ACOT2 | -
(reversible) (No4) | 0.00023148 prot_O95573 [extracellular] + pmet_HMR_3489_REV [peroxisome] -> (2R,6S,10S)-pristanate [peroxisome] + ATP [peroxisome] + CoA [peroxisome] | several | - | ACSL3 | -
(reversible) (No5) | 0.00023148 prot_Q5FVE4 [extracellular] + pmet_HMR_3489_REV [peroxisome] -> (2R,6S,10S)-pristanate [peroxisome] + ATP [peroxisome] + CoA [peroxisome] | several | - | ACSBG2 | -
(reversible) (No6) | 0.00023148 prot_O14975 [extracellular] + pmet_HMR_3489_REV [peroxisome] -> (2R,6S,10S)-pristanate [peroxisome] + ATP [peroxisome] + CoA [peroxisome] | several | - | SLC27A2 | -
(reversible) (No7) | 0.00023148 prot_P33121 [extracellular] + pmet_HMR_3489_REV [peroxisome] -> (2R,6S,10S)-pristanate [peroxisome] + ATP [peroxisome] + CoA [peroxisome] | several | - | ACSL1 | -
(reversible) (No8) | 0.00023148 prot_Q9UKU0 [extracellular] + pmet_HMR_3489_REV [peroxisome] -> (2R,6S,10S)-pristanate [peroxisome] + ATP [peroxisome] + CoA [peroxisome] | several | - | ACSL6 | -
(reversible) (No9) | 8.4175e-07 prot_Q8N9L9 [extracellular] + pmet_HMR_3489_REV [peroxisome] -> (2R,6S,10S)-pristanate [peroxisome] + ATP [peroxisome] + CoA [peroxisome] | several | - | ACOT4 | -
(reversible) (No10) | 0.00023148 prot_Q9ULC5 [extracellular] + pmet_HMR_3489_REV [peroxisome] -> (2R,6S,10S)-pristanate [peroxisome] + ATP [peroxisome] + CoA [peroxisome] | several | - | ACSL5 | -
(reversible) (No11) | 8.4175e-07 prot_A0A087WXM9 [extracellular] + pmet_HMR_3489_REV [peroxisome] -> (2R,6S,10S)-pristanate [peroxisome] + ATP [peroxisome] + CoA [peroxisome] | several | - | MEIKIN | -
(reversible) (No1) | (2S)-pristanoyl-CoA [peroxisome] + 4.5612e-06 prot_Q9UHK6 [extracellular] -> (2R)-pristanoyl-CoA [peroxisome] | several | - | AMACR | -
(No1) | (2R)-pristanoyl-CoA [peroxisome] + 4.5612e-06 prot_Q9UHK6 [extracellular] -> (2S)-pristanoyl-CoA [peroxisome] | several | - | AMACR | -
(No1) | (2R)-pristanoyl-CoA [peroxisome] + AMP [peroxisome] + PPi [peroxisome] + 0.00023148 prot_O14975 [extracellular] -> ATP [peroxisome] + CoA [peroxisome] + pristanic acid [peroxisome] | several | - | SLC27A2 | -
(reversible) (No1) | ATP [peroxisome] + CoA [peroxisome] + pristanic acid [peroxisome] + 0.0095785 prot_O14975 [extracellular] -> (2R)-pristanoyl-CoA [peroxisome] + AMP [peroxisome] + PPi [peroxisome] | several | - | SLC27A2 | -
(No2) | 0.0095785 prot_Q96GR2 [extracellular] + pmet_HMR_3489 [peroxisome] -> (2S)-pristanoyl-CoA [peroxisome] + AMP [peroxisome] + PPi [peroxisome] | several | - | ACSBG1 | -
(No3) | 8.4175e-07 prot_P49753 [extracellular] + pmet_HMR_3489 [peroxisome] -> (2S)-pristanoyl-CoA [peroxisome] + AMP [peroxisome] + PPi [peroxisome] | several | - | ACOT2 | -
(No4) | 0.0095785 prot_O95573 [extracellular] + pmet_HMR_3489 [peroxisome] -> (2S)-pristanoyl-CoA [peroxisome] + AMP [peroxisome] + PPi [peroxisome] | several | - | ACSL3 | -
(No5) | 0.0095785 prot_Q5FVE4 [extracellular] + pmet_HMR_3489 [peroxisome] -> (2S)-pristanoyl-CoA [peroxisome] + AMP [peroxisome] + PPi [peroxisome] | several | - | ACSBG2 | -
(No6) | 0.0095785 prot_O14975 [extracellular] + pmet_HMR_3489 [peroxisome] -> (2S)-pristanoyl-CoA [peroxisome] + AMP [peroxisome] + PPi [peroxisome] | several | - | SLC27A2 | -
(No7) | 0.0095785 prot_P33121 [extracellular] + pmet_HMR_3489 [peroxisome] -> (2S)-pristanoyl-CoA [peroxisome] + AMP [peroxisome] + PPi [peroxisome] | several | - | ACSL1 | -
(No8) | 0.0095785 prot_Q9UKU0 [extracellular] + pmet_HMR_3489 [peroxisome] -> (2S)-pristanoyl-CoA [peroxisome] + AMP [peroxisome] + PPi [peroxisome] | several | - | ACSL6 | -
(No9) | 8.4175e-07 prot_Q8N9L9 [extracellular] + pmet_HMR_3489 [peroxisome] -> (2S)-pristanoyl-CoA [peroxisome] + AMP [peroxisome] + PPi [peroxisome] | several | - | ACOT4 | -
(No10) | 0.0095785 prot_Q9ULC5 [extracellular] + pmet_HMR_3489 [peroxisome] -> (2S)-pristanoyl-CoA [peroxisome] + AMP [peroxisome] + PPi [peroxisome] | several | - | ACSL5 | -
(No11) | 0.0095785 prot_A0A087WXM9 [extracellular] + pmet_HMR_3489 [peroxisome] -> (2S)-pristanoyl-CoA [peroxisome] + AMP [peroxisome] + PPi [peroxisome] | several | - | MEIKIN | -

Subsystem: Beta oxidation of phytanic acid (peroxisomal)